One subsystem of AGORA2 Lactobacillus brevis DSM 20054, a genome-scale metabolic model of Lactobacillus brevis DSM 20054, version 2.01: 4 reactions and 4 genes.
Reactions are grouped by the subsystem they have in other AGORA2 strains.

1. Adenine Phosphoribosyltransferase, EC 2.4.2.7, 2.4.2.8
   Adenine + 5-Phospho-alpha-D-ribose 1-diphosphate -> AMP + Diphosphate  (cytoplasm)
   Genes: FC61_RS01245

2. Guanine Phosphoribosyltransferase, EC 2.4.2.22, 2.4.2.7, 2.4.2.8
   Guanine + 5-Phospho-alpha-D-ribose 1-diphosphate -> GMP + Diphosphate  (cytoplasm)
   Genes: FC61_RS11970

3. Hypoxanthine Phosphoribosyltransferase (Hypoxanthine), EC 2.4.2.8
   Hypoxanthine + 5-Phospho-alpha-D-ribose 1-diphosphate -> IMP + Diphosphate  (cytoplasm)
   Genes: FC61_RS11970

4. uracil phosphoribosyltransferase, EC 2.4.2.9
   5-Phospho-alpha-D-ribose 1-diphosphate + uracil -> Diphosphate + UMP  (cytoplasm)
   Genes: FC61_RS11310 and FC61_RS02160

Subsystem: Nucleotide salvage pathway